Generated by homology with MetaCyc database (JunGeng/Microbiota-D3): reductive TCA cycle II
Organism: Bacteroides xylanisolvens
7 reactions and 11 genes.

- (S)-malate ⇌ fumarate + H2O in the system. fumarase;fumarate hydratase;fumarase C;fumarase A;fumarase B (EC 4.2.1.2), encoded by INE92_RS14790. Rhea 12463; KEGG R01082.
- fumarate + MQH2 ⇌ Menaquinones + succinate in the system. fumarate reductase (EC 1.3.5.4), encoded by WP_004298483.1.
- ATP + CoA + succinate ⇌ ADP + phosphate + succinyl-CoA in the system. succinyl-CoA synthetase (ADP-forming);succinate-CoA ligase;Succinyl-CoA ligase;succinyl-CoA ligase (EC 6.2.1.5), encoded by WP_009041291.1 or WP_141409302.1. Rhea 17664; KEGG R00405.
- 2-oxoglutarate + CoA + 2 Oxidized-ferredoxins ⇌ CO2 + H+ + 2 Reduced-ferredoxins + succinyl-CoA in the system. 2-oxoglutarate synthase;2-oxoglutarate:acceptor oxidoreductase;2-oxoglutarate:ferredoxin oxidoreductase (EC 1.2.7.3), encoded by INE92_RS03710 or INE92_RS03720 or INE92_RS17315 or INE92_RS17310. Rhea 17300; KEGG R01197.
- CoA + 2 Oxidized-ferredoxins + pyruvate ⇌ acetyl-CoA + CO2 + H+ + 2 Reduced-ferredoxins in the system. pyruvate synthase;pyruvate:ferredoxin oxidoreductase;pyruvate ferredoxin oxidoreductase;pyruvate-ferredoxin oxidoreductase (EC 1.2.7.1), encoded by WP_087318461.1. Rhea 12768; KEGG R01196.
- citrate ⇌ cis-aconitate + H2O in the system. citrate hydro-lyase;citrate dehydratase;citrate hydro-lyase (cis-aconitate-forming);aconitase;aconitate hydratase;Cytoplasmic aconitate hydratase, encoded by WP_141409539.1. Rhea 10231; KEGG R01325.
- (S)-malate + NAD+ ⇌ NADH + oxaloacetate + H+ in the system. malate dehydrogenase;malate dehydrogenase (NAD-linked);malate dehydrogenase (NAD) (EC 1.1.1.37), encoded by mdh. Rhea 21435; KEGG R00342.

Genes: INE92_RS14790, WP_141409539.1, INE92_RS03710, INE92_RS03720, INE92_RS17315, INE92_RS17310, WP_087318461.1, WP_004298483.1, WP_009041291.1, WP_141409302.1, mdh